rosmarinic acid biosynthesis I in an organism or community that the file does not name
Subsystem of filtered-Reactions.tbl (DriesClose/Validation-PaRMMoSaHN), a genome-scale metabolic model of an organism or community that the file does not name. It holds 3 reactions and 3 genes.

- 2-Oxoglutarate + L-Tryptophan <=> L-Glutamate + Indolepyruvate in the cytosol. L-Tryptophan:2-oxoglutarate aminotransferase (EC 2.6.1.1, 2.6.1.57, 2.6.1.27), encoded by EABAIN_00200 or EABAIN_00975 or EABAIN_10010.
- 2-Oxoglutarate + 5-Hydroxy-L-tryptophan <=> L-Glutamate + 5-Hydroxyindolepyruvate in the cytosol. 5-Hydroxy-L-tryptophan:2-oxoglutarate aminotransferase (EC 2.6.1.1, 2.6.1.57, 2.6.1.27), encoded by EABAIN_00200 or EABAIN_00975 or EABAIN_10010.
- ATP + CoA + Ferulate => PPi + H+ + AMP + Feruloyl-CoA in the cytosol. Ferulate:CoA ligase (AMP-forming) (EC 6.2.1.34), no gene assigned.

Genes: EABAIN_00200, EABAIN_00975, EABAIN_10010